EMBL GEMs Acetivibrio ethanolgignens ACET 33324: Aromatic Compound degradation
Organism: Acetivibrio ethanolgignens ACET 33324
4 reactions.
The model file names no subsystems; reactions are grouped by the subsystem or pathway that their identifiers have in BiGG, VMH, KEGG or MetaCyc, so a group may be only a fragment of its pathway.

reaction | equation | compartment | EC | gene rule | PMID
Benzoylsuccinyl-CoA thiolase | CoA + 4 H+ + O-Succinylbenzoyl-CoA ⇌ Succinyl-CoA + Benzoyl-CoA | cytosol | - | - | -
Benzyl alcohol dehydrogenase | NAD+ + Benzyl alcohol ⇌ H+ + NADH + Benzaldehyde | cytosol | 1.1.1.90 | - | -
Benzaldehyde dehydrogenase | H2O + NAD+ + Benzaldehyde → 2 H+ + NADH + Benzoate | cytosol | 1.2.1.29 | - | -
Benzoate CoA ligase | ATP + CoA + 4 H+ + Benzoate → AMP + Diphosphate + Benzoyl-CoA | cytosol | 6.2.1.25 | - | -